Metabolic pathways - Klebsiella grimontii (part 4 of 12)
KEGG pathway kgr01100
Organism: Klebsiella grimontii (Prokaryotes > Bacteria > Enterobacteria > Klebsiella)
Derived from the reference map by orthology, which does not show that the pathway is active here.

[Benzoate degradation, benzoate => catechol / methylbenzoate => methylcatechol (module M00551, complete in this genome)]
(5) New starting compound: o-Toluate <=> 1,2-Dihydroxy-6-methylcyclohexa-3,5-dienecarboxylate. o-Toluate + Oxygen + NADH + H+ <=> 1,2-Dihydroxy-6-methylcyclohexa-3,5-dienecarboxylate + NAD+ (R05428, EC 1.14.12.-). Catalysed by benzoate/toluate 1,2-dioxygenase subunit alpha: JJJ10_14650; benzoate/toluate 1,2-dioxygenase subunit beta: benB; benzoate/toluate 1,2-dioxygenase reductase component: JJJ10_14640.
(6) 1,2-Dihydroxy-6-methylcyclohexa-3,5-dienecarboxylate <=> 2,3-Dihydroxytoluene. 1,2-Dihydroxy-6-methylcyclohexa-3,5-dienecarboxylate + NAD+ <=> 2,3-Dihydroxytoluene + NADH + CO2 + H+ (R05314, EC 1.3.1.68). Catalysed by dihydroxycyclohexadiene carboxylate dehydrogenase: JJJ10_14635.
(7) New starting compound: m-Methylbenzoate <=> 1,6-Dihydroxy-5-methylcyclohexa-2,4-dienecarboxylate. m-Methylbenzoate + NADH + Oxygen + H+ <=> 1,6-Dihydroxy-5-methylcyclohexa-2,4-dienecarboxylate + NAD+ (R05665, EC 1.14.12.-). Catalysed by benzoate/toluate 1,2-dioxygenase subunit alpha: JJJ10_14650; benzoate/toluate 1,2-dioxygenase subunit beta: benB; benzoate/toluate 1,2-dioxygenase reductase component: JJJ10_14640.
(8) 1,6-Dihydroxy-5-methylcyclohexa-2,4-dienecarboxylate <=> 2,3-Dihydroxytoluene. 1,6-Dihydroxy-5-methylcyclohexa-2,4-dienecarboxylate + NAD+ <=> 2,3-Dihydroxytoluene + CO2 + NADH + H+ (R05309, EC 1.3.1.-). Catalysed by dihydroxycyclohexadiene carboxylate dehydrogenase: JJJ10_14635.

[Siroheme biosynthesis, glutamyl-tRNA => siroheme (module M00846, complete in this genome)]
(1) L-Glutamyl-tRNA(Glu) <=> (S)-4-Amino-5-oxopentanoate. Reaction R04109 (hemA), as in step 2 of module M00121.
(2) (S)-4-Amino-5-oxopentanoate <=> 5-Aminolevulinate. Reaction R02272 (hemL), as in step 3 of module M00121.
(3) 5-Aminolevulinate <=> Porphobilinogen. Reaction R00036 (hemB), as in step 4 of module M00121.
(4) Porphobilinogen <=> Hydroxymethylbilane. Reaction R00084 (hemC), as in step 5 of module M00121.
(5) Hydroxymethylbilane <=> Uroporphyrinogen III. Reaction R03165 (hemD), as in step 6 of module M00121.
(6) Uroporphyrinogen III <=> Precorrin 2. 2 S-Adenosyl-L-methionine + Uroporphyrinogen III <=> 2 S-Adenosyl-L-homocysteine + Precorrin 2 (R03194, EC 2.1.1.107). Catalysed by uroporphyrin-III C-methyltransferase / precorrin-2 dehydrogenase / sirohydrochlorin ferrochelatase: cobA (JJJ10_01985), cobA (JJJ10_05885); uroporphyrin-III C-methyltransferase: hemX (JJJ10_26660).
(7) Precorrin 2 <=> Sirohydrochlorin. Precorrin 2 + NAD+ <=> Sirohydrochlorin + NADH + H+ (R03947, EC 1.3.1.76). Catalysed by uroporphyrin-III C-methyltransferase / precorrin-2 dehydrogenase / sirohydrochlorin ferrochelatase: cobA.
(8) Sirohydrochlorin <=> Siroheme. Siroheme + 2 H+ <=> Fe2+ + Sirohydrochlorin (R02864, EC 4.99.1.4). Catalysed by uroporphyrin-III C-methyltransferase / precorrin-2 dehydrogenase / sirohydrochlorin ferrochelatase: cobA.

[Ubiquinone biosynthesis, O2-independent, prokaryotes, chorismate (+ polyprenyl-PP) => ubiquinol (module M00989, complete in this genome)]
(1) Chorismate <=> 4-Hydroxybenzoate. Reaction R01302 (ubiC), as in step 1 of module M00117.
(2) 4-Hydroxybenzoate + all-trans-Polyprenyl diphosphate <=> 4-Hydroxy-3-polyprenylbenzoate. Reaction R05000 (ubiA), as in step 2 of module M00117.
(3) 4-Hydroxy-3-polyprenylbenzoate <=> 2-Polyprenylphenol. Reaction R04985 (ubiD, JJJ10_04825, JJJ10_05970, JJJ10_08000, JJJ10_09810), as in step 3 of module M00117.
(4) 2-Polyprenylphenol <=> 2-Polyprenyl-6-hydroxyphenol. 2-Polyprenylphenol + Prephenate + Acceptor <=> 2-Polyprenyl-6-hydroxyphenol + Phenylpyruvate + CO2 + Reduced acceptor (R13439, EC 1.97.1.15). Catalysed by 2-(all-trans-polyprenyl)phenol 6-hydroxylase (prephenate) UbiU: JJJ10_03010; 2-(all-trans-polyprenyl)phenol 6-hydroxylase (prephenate) UbiV: JJJ10_03005.
(5) 2-Polyprenyl-6-hydroxyphenol <=> 2-Polyprenyl-6-methoxyphenol. Reaction R08769 (ubiG), as in step 5 of module M00117.
(6) 2-Polyprenyl-6-methoxyphenol <=> 2-Methoxy-6-all-trans-polyprenyl-1,4-benzoquinol. 2-Polyprenyl-6-methoxyphenol + Prephenate + Acceptor <=> 2-Methoxy-6-all-trans-polyprenyl-1,4-benzoquinol + Phenylpyruvate + CO2 + Reduced acceptor (R13440, EC 1.97.1.15). Catalysed by 2-(all-trans-polyprenyl)phenol 6-hydroxylase (prephenate) UbiU: JJJ10_03010; 2-(all-trans-polyprenyl)phenol 6-hydroxylase (prephenate) UbiV: JJJ10_03005.
(7) 2-Methoxy-6-all-trans-polyprenyl-1,4-benzoquinol <=> 5-Methoxy-2-methyl-3-(all-trans-polyprenyl)benzene-1,4-diol. Reaction R09737 (ubiE), as in step 7 of module M00117.
(8) 5-Methoxy-2-methyl-3-(all-trans-polyprenyl)benzene-1,4-diol <=> 3-Demethylubiquinol. 5-Methoxy-2-methyl-3-(all-trans-polyprenyl)benzene-1,4-diol + Prephenate + Acceptor <=> 3-Demethylubiquinol + Phenylpyruvate + CO2 + Reduced acceptor (R13441, EC 1.97.1.15). Catalysed by 2-(all-trans-polyprenyl)phenol 6-hydroxylase (prephenate) UbiU: JJJ10_03010; 2-(all-trans-polyprenyl)phenol 6-hydroxylase (prephenate) UbiV: JJJ10_03005.
(9) 3-Demethylubiquinol <=> Ubiquinol. Reaction R12657 (ubiG), as in step 9 of module M00117.

[PreQ1 biosynthesis, GTP => 7-Aminomethyl-7-deazaguanine (module M00988, complete in this genome)]
(1) GTP <=> Formamidopyrimidine nucleoside triphosphate. Reaction R00428 (folE), as in step 1 of module M00126.
(2) Formamidopyrimidine nucleoside triphosphate <=> 2,5-Diaminopyrimidine nucleoside triphosphate. Reaction R05046 (folE), as in step 2 of module M00126.
(3) 2,5-Diaminopyrimidine nucleoside triphosphate <=> 2,5-Diamino-6-(5'-triphosphoryl-3',4'-trihydroxy-2'-oxopentyl)-amino-4-oxopyrimidine. Reaction R05048 (folE), as in step 3 of module M00126.
(4) 2,5-Diamino-6-(5'-triphosphoryl-3',4'-trihydroxy-2'-oxopentyl)-amino-4-oxopyrimidine <=> 7,8-Dihydroneopterin 3'-triphosphate. Reaction R04639 (folE), as in step 4 of module M00126.
(5) 7,8-Dihydroneopterin 3'-triphosphate <=> 6-Carboxy-5,6,7,8-tetrahydropterin. 7,8-Dihydroneopterin 3'-triphosphate + H2O <=> 6-Carboxy-5,6,7,8-tetrahydropterin + Acetaldehyde + Triphosphate (R09959, EC 4.1.2.50). Catalysed by 6-pyruvoyltetrahydropterin/6-carboxytetrahydropterin synthase: queD (JJJ10_05820).
(6) 6-Carboxy-5,6,7,8-tetrahydropterin <=> 7-Carboxy-7-carbaguanine. 6-Carboxy-5,6,7,8-tetrahydropterin <=> 7-Carboxy-7-carbaguanine + Ammonia (R10002, EC 4.3.99.3). Catalysed by 7-carboxy-7-deazaguanine synthase: queE (JJJ10_05815).
(7) 7-Carboxy-7-carbaguanine <=> 7-Cyano-7-carbaguanine. 2 ATP + Ammonia + 7-Carboxy-7-carbaguanine <=> 2 AMP + 2 Diphosphate + 7-Cyano-7-carbaguanine (R09978, EC 6.3.4.20). Catalysed by 7-cyano-7-deazaguanine synthase: queC (JJJ10_21440).
(8) 7-Cyano-7-carbaguanine <=> 7-Aminomethyl-7-carbaguanine. 7-Aminomethyl-7-carbaguanine + 2 NADP+ <=> 7-Cyano-7-carbaguanine + 2 NADPH + 2 H+ (R07605, EC 1.7.1.13). Catalysed by 7-cyano-7-deazaguanine reductase: queF (JJJ10_05735).

[Shikimate pathway, phosphoenolpyruvate + erythrose-4P => chorismate (module M00022, complete in this genome)]
(1) Phosphoenolpyruvate + D-Erythrose 4-phosphate <=> 2-Dehydro-3-deoxy-D-arabino-heptonate 7-phosphate. Phosphoenolpyruvate + D-Erythrose 4-phosphate + H2O <=> 2-Dehydro-3-deoxy-D-arabino-heptonate 7-phosphate + Orthophosphate (R01826, EC 2.5.1.54). Catalysed by 3-deoxy-7-phosphoheptulonate synthase: aroF (JJJ10_06885), aroH (JJJ10_11905), JJJ10_13570, aroG (JJJ10_19420).
(2) 2-Dehydro-3-deoxy-D-arabino-heptonate 7-phosphate <=> 3-Dehydroquinate. 2-Dehydro-3-deoxy-D-arabino-heptonate 7-phosphate <=> 3-Dehydroquinate + Orthophosphate (R03083, EC 4.2.3.4). Catalysed by 3-dehydroquinate synthase: aroB (JJJ10_01955).
(3) 3-Dehydroquinate <=> 3-Dehydroshikimate. 3-Dehydroquinate <=> 3-Dehydroshikimate + H2O (R03084, EC 4.2.1.10). Catalysed by 3-dehydroquinate dehydratase I: JJJ10_23440.
(4) 3-Dehydroshikimate <=> Shikimate. Shikimate + NADP+ <=> 3-Dehydroshikimate + NADPH + H+ (R02413, EC 1.1.1.25). Catalysed by shikimate dehydrogenase: aroE (JJJ10_02375), JJJ10_26140.
(5) Shikimate <=> Shikimate 3-phosphate. ATP + Shikimate <=> ADP + Shikimate 3-phosphate (R02412, EC 2.7.1.71). Catalysed by shikimate kinase: JJJ10_00375, aroK (JJJ10_01950), aroL (JJJ10_21805).
(6) Shikimate 3-phosphate <=> 5-O-(1-Carboxyvinyl)-3-phosphoshikimate. Phosphoenolpyruvate + Shikimate 3-phosphate <=> Orthophosphate + 5-O-(1-Carboxyvinyl)-3-phosphoshikimate (R03460, EC 2.5.1.19). Catalysed by 3-phosphoshikimate 1-carboxyvinyltransferase: aroA (JJJ10_18475).
(7) 5-O-(1-Carboxyvinyl)-3-phosphoshikimate <=> Chorismate. 5-O-(1-Carboxyvinyl)-3-phosphoshikimate <=> Chorismate + Orthophosphate (R01714, EC 4.2.3.5). Catalysed by chorismate synthase: aroC (JJJ10_07910).

[Pyridoxal phosphate biosynthesis, erythrose-4P => pyridoxal-P (module M00124, complete in this genome)]
(1) D-Erythrose 4-phosphate <=> 4-Phospho-D-erythronate. D-Erythrose 4-phosphate + NAD+ + H2O <=> 4-Phospho-D-erythronate + NADH + H+ (R01825, EC 1.2.1.72). Catalysed by D-erythrose 4-phosphate dehydrogenase: epd (JJJ10_04585).
(2) 4-Phospho-D-erythronate <=> 2-Oxo-3-hydroxy-4-phosphobutanoate. 4-Phospho-D-erythronate + NAD+ <=> 2-Oxo-3-hydroxy-4-phosphobutanoate + NADH + H+ (R04210, EC 1.1.1.290). Catalysed by erythronate-4-phosphate dehydrogenase: pdxB (JJJ10_07955).
(3) 2-Oxo-3-hydroxy-4-phosphobutanoate <=> O-Phospho-4-hydroxy-L-threonine. O-Phospho-4-hydroxy-L-threonine + 2-Oxoglutarate <=> 2-Oxo-3-hydroxy-4-phosphobutanoate + L-Glutamate (R05085, EC 2.6.1.52). Catalysed by phosphoserine aminotransferase: serC (JJJ10_18480).
(4) O-Phospho-4-hydroxy-L-threonine <=> 2-Amino-3-oxo-4-phosphonooxybutyrate. O-Phospho-4-hydroxy-L-threonine + NAD+ <=> 2-Amino-3-oxo-4-phosphonooxybutyrate + NADH + H+ (R05681, EC 1.1.1.262). Catalysed by 4-hydroxythreonine-4-phosphate dehydrogenase: pdxA (JJJ10_23560).
(5) 2-Amino-3-oxo-4-phosphonooxybutyrate <=> 3-Amino-2-oxopropyl phosphate. 2-Amino-3-oxo-4-phosphonooxybutyrate <=> 3-Amino-2-oxopropyl phosphate + CO2 (R07406, EC 1.1.1.262). Catalysed by 4-hydroxythreonine-4-phosphate dehydrogenase: pdxA.
(6) 3-Amino-2-oxopropyl phosphate <=> Pyridoxine phosphate. 3-Amino-2-oxopropyl phosphate + 1-Deoxy-D-xylulose 5-phosphate <=> Pyridoxine phosphate + Orthophosphate + 2 H2O (R05838, EC 2.6.99.2). Catalysed by pyridoxine 5-phosphate synthase: pdxJ (JJJ10_07060).
(7) Pyridoxine phosphate <=> Pyridoxal phosphate. Pyridoxine phosphate + Oxygen <=> Hydrogen peroxide + Pyridoxal phosphate (R00278, EC 1.4.3.5). Catalysed by pyridoxamine 5'-phosphate oxidase: pdxH (JJJ10_12645).

[UDP-MurNAc biosynthesis, Fru-6P => UDP-MurNAc (module M00995, complete in this genome)]
(1) D-Fructose 6-phosphate <=> D-Glucosamine 6-phosphate. L-Glutamine + D-Fructose 6-phosphate <=> L-Glutamate + D-Glucosamine 6-phosphate (R00768, EC 2.6.1.16). Catalysed by glutamine---fructose-6-phosphate transaminase (isomerizing): glmS (JJJ10_27700).
(2) D-Glucosamine 6-phosphate <=> alpha-D-Glucosamine 1-phosphate. alpha-D-Glucosamine 1-phosphate <=> D-Glucosamine 6-phosphate (R02060, EC 5.4.2.10). Catalysed by phosphoglucosamine mutase: glmM (JJJ10_02855).
(3) alpha-D-Glucosamine 1-phosphate <=> N-Acetyl-alpha-D-glucosamine 1-phosphate. Acetyl-CoA + alpha-D-Glucosamine 1-phosphate <=> CoA + N-Acetyl-alpha-D-glucosamine 1-phosphate (R05332, EC 2.3.1.157). Catalysed by bifunctional UDP-N-acetylglucosamine pyrophosphorylase / glucosamine-1-phosphate N-acetyltransferase: glmU (JJJ10_27695).
(4) N-Acetyl-alpha-D-glucosamine 1-phosphate <=> UDP-N-acetyl-alpha-D-glucosamine. UTP + N-Acetyl-alpha-D-glucosamine 1-phosphate <=> Diphosphate + UDP-N-acetyl-alpha-D-glucosamine (R00416, EC 2.7.7.23). Catalysed by bifunctional UDP-N-acetylglucosamine pyrophosphorylase / glucosamine-1-phosphate N-acetyltransferase: glmU.
(5) UDP-N-acetyl-alpha-D-glucosamine <=> UDP-N-acetyl-3-(1-carboxyvinyl)-D-glucosamine. Phosphoenolpyruvate + UDP-N-acetyl-alpha-D-glucosamine <=> UDP-N-acetyl-3-(1-carboxyvinyl)-D-glucosamine + Orthophosphate (R00660, EC 2.5.1.7). Catalysed by UDP-N-acetylglucosamine 1-carboxyvinyltransferase: murA (JJJ10_02790).
(6) UDP-N-acetyl-3-(1-carboxyvinyl)-D-glucosamine <=> UDP-N-acetylmuramate. UDP-N-acetylmuramate + NAD+ <=> UDP-N-acetyl-3-(1-carboxyvinyl)-D-glucosamine + NADH + H+ (R03191, EC 1.3.1.98). Catalysed by UDP-N-acetylmuramate dehydrogenase: murB (JJJ10_26410). Alternatively: UDP-N-acetylmuramate + NADP+ <=> UDP-N-acetyl-3-(1-carboxyvinyl)-D-glucosamine + NADPH + H+ (R03192, EC 1.3.1.98). Catalysed by UDP-N-acetylmuramate dehydrogenase: murB.

[Tryptophan biosynthesis, chorismate => tryptophan (module M00023, complete in this genome)]
(1) Chorismate <=> Anthranilate. Chorismate + Ammonia <=> Anthranilate + Pyruvate + H2O (R00985, EC 4.1.3.27). Catalysed by anthranilate synthase component I: JJJ10_16185; anthranilate synthase/phosphoribosyltransferase: trpD (JJJ10_16190). Alternatively: Chorismate + L-Glutamine <=> Anthranilate + Pyruvate + L-Glutamate (R00986, EC 4.1.3.27). Catalysed by anthranilate synthase component I: JJJ10_16185; anthranilate synthase/phosphoribosyltransferase: trpD.
(2) Anthranilate <=> N-(5-Phospho-D-ribosyl)anthranilate. N-(5-Phospho-D-ribosyl)anthranilate + Diphosphate <=> Anthranilate + 5-Phospho-alpha-D-ribose 1-diphosphate (R01073, EC 2.4.2.18). Catalysed by anthranilate synthase/phosphoribosyltransferase: trpD.
(3) N-(5-Phospho-D-ribosyl)anthranilate <=> 1-(2-Carboxyphenylamino)-1-deoxy-D-ribulose 5-phosphate (R03509, EC 5.3.1.24). Catalysed by indole-3-glycerol phosphate synthase / phosphoribosylanthranilate isomerase: trpCF (JJJ10_16195).
(4) 1-(2-Carboxyphenylamino)-1-deoxy-D-ribulose 5-phosphate <=> Indoleglycerol phosphate. 1-(2-Carboxyphenylamino)-1-deoxy-D-ribulose 5-phosphate <=> Indoleglycerol phosphate + CO2 + H2O (R03508, EC 4.1.1.48). Catalysed by indole-3-glycerol phosphate synthase / phosphoribosylanthranilate isomerase: trpCF.
(5) Indoleglycerol phosphate <=> L-Tryptophan. L-Serine + Indoleglycerol phosphate <=> L-Tryptophan + D-Glyceraldehyde 3-phosphate + H2O (R02722, EC 4.2.1.20). Catalysed by tryptophan synthase alpha chain: trpA (JJJ10_16205); tryptophan synthase beta chain: trpB (JJJ10_16200).

[De novo pyrimidine biosynthesis, glutamine (+ PRPP) => UMP (module M00051, complete in this genome)]
(1) L-Glutamine <=> Carbamoyl phosphate. 2 ATP + L-Glutamine + HCO3- + H2O <=> 2 ADP + Orthophosphate + L-Glutamate + Carbamoyl phosphate (R00575, EC 6.3.5.5). Catalysed by carbamoyl-phosphate synthase large subunit: carB (JJJ10_23610); carbamoyl-phosphate synthase small subunit: carA (JJJ10_23615).
(2) Carbamoyl phosphate <=> N-Carbamoyl-L-aspartate. Carbamoyl phosphate + L-Aspartate <=> Orthophosphate + N-Carbamoyl-L-aspartate (R01397, EC 2.1.3.2). Catalysed by aspartate carbamoyltransferase catalytic subunit: pyrB (JJJ10_24885); aspartate carbamoyltransferase regulatory subunit: pyrI (JJJ10_24890).
(3) N-Carbamoyl-L-aspartate <=> (S)-Dihydroorotate. (S)-Dihydroorotate + H2O <=> N-Carbamoyl-L-aspartate (R01993, EC 3.5.2.3). Catalysed by dihydroorotase: pyrC (JJJ10_17315), JJJ10_24985.
(4) (S)-Dihydroorotate <=> Orotate. (S)-Dihydroorotate + Quinone <=> Orotate + Hydroquinone (R01868, EC 1.3.5.2). Catalysed by dihydroorotate dehydrogenase: pyrD (JJJ10_18335).
(5) Orotate + 5-Phospho-alpha-D-ribose 1-diphosphate <=> Orotidine 5'-phosphate. Orotidine 5'-phosphate + Diphosphate <=> Orotate + 5-Phospho-alpha-D-ribose 1-diphosphate (R01870, EC 2.4.2.10). Catalysed by orotate phosphoribosyltransferase: pyrE (JJJ10_00670).
(6) Orotidine 5'-phosphate <=> UMP. Orotidine 5'-phosphate <=> UMP + CO2 (R00965, EC 4.1.1.23). Catalysed by orotidine-5'-phosphate decarboxylase: pyrF (JJJ10_16085).

[Glyoxylate cycle (module M00012, complete in this genome)]
(1) Acetyl-CoA + Oxaloacetate <=> Citrate. Reaction R00351 (JJJ10_09190, gltA), as in step 1 of module M00009.
(2) Citrate <=> cis-Aconitate. Reaction R01325 (acnB, acnA), as in step 2 of module M00009.
(3) cis-Aconitate <=> Isocitrate. Reaction R01900 (acnB, acnA), as in step 2 of module M00009.
(4) Isocitrate <=> Glyoxylate. Isocitrate <=> Succinate + Glyoxylate (R00479, EC 4.1.3.1). Catalysed by isocitrate/methylisocitrate lyase: aceA (JJJ10_26185).
(5) Acetyl-CoA + Glyoxylate <=> (S)-Malate. (S)-Malate + CoA <=> Acetyl-CoA + H2O + Glyoxylate (R00472, EC 2.3.3.9). Catalysed by malate synthase: aceB (JJJ10_26190).
(6) (S)-Malate <=> Oxaloacetate. Reaction R00342 (mdh), as in step 10 of module M00009.

[Und-P-alpha-L-Ara4N biosynthesis, UDP-Glc => UDP-L-Ara4FN => Und-P-alpha-L-Ara4N (module M00761, complete in this genome)]
(1) UDP-glucose <=> UDP-glucuronate. UDP-glucose + H2O + 2 NAD+ <=> UDP-glucuronate + 2 NADH + 2 H+ (R00286, EC 1.1.1.22). Catalysed by UDPglucose 6-dehydrogenase: ugd (JJJ10_09320).
(2) UDP-glucuronate <=> UDP-L-Ara4O. UDP-glucuronate + NAD+ <=> UDP-L-Ara4O + CO2 + NADH + H+ (R07658, EC 1.1.1.305). Catalysed by UDP-4-amino-4-deoxy-L-arabinose formyltransferase / UDP-glucuronic acid dehydrogenase (UDP-4-keto-hexauronic acid decarboxylating): arnA (JJJ10_01555).
(3) UDP-L-Ara4O <=> UDP-L-Ara4N. UDP-L-Ara4O + L-Glutamate <=> UDP-L-Ara4N + 2-Oxoglutarate (R07659, EC 2.6.1.87). Catalysed by UDP-4-amino-4-deoxy-L-arabinose-oxoglutarate aminotransferase: arnB (JJJ10_01545).
(4) UDP-L-Ara4N <=> UDP-L-Ara4FN. 10-Formyltetrahydrofolate + UDP-L-Ara4N <=> Tetrahydrofolate + UDP-L-Ara4FN (R07660, EC 2.1.2.13). Catalysed by UDP-4-amino-4-deoxy-L-arabinose formyltransferase / UDP-glucuronic acid dehydrogenase (UDP-4-keto-hexauronic acid decarboxylating): arnA.
(5) UDP-L-Ara4FN <=> Undecaprenyl phosphate alpha-L-Ara4FN. UDP-L-Ara4FN + di-trans,poly-cis-Undecaprenyl phosphate <=> Undecaprenyl phosphate alpha-L-Ara4FN + UDP (R07661, EC 2.4.2.53). Catalysed by undecaprenyl-phosphate 4-deoxy-4-formamido-L-arabinose transferase: arnC (JJJ10_01550).
(6) Undecaprenyl phosphate alpha-L-Ara4FN <=> Undecaprenyl phosphate alpha-L-Ara4N. Undecaprenyl phosphate alpha-L-Ara4FN + H2O <=> Undecaprenyl phosphate alpha-L-Ara4N + Formate (R07662, EC 3.5.1.-). Catalysed by undecaprenyl phosphate-alpha-L-ara4FN deformylase: JJJ10_01560.

[Trehalose biosynthesis, D-glucose-1P => trehalose (module M00565, complete in this genome)]
(1) D-Glucose 1-phosphate <=> ADP-glucose. ATP + D-Glucose 1-phosphate <=> Diphosphate + ADP-glucose (R00948, EC 2.7.7.27). Catalysed by glucose-1-phosphate adenylyltransferase: glgC (JJJ10_01820).
(2) ADP-glucose <=> Amylose. ADP-glucose + Amylose <=> ADP + Amylose (R02421, EC 2.4.1.21). Catalysed by starch synthase: glgA (JJJ10_01825).
(3) Amylose <=> Starch (R02110, EC 2.4.1.18). Catalysed by 1,4-alpha-glucan branching enzyme: glgB (JJJ10_01810).
(4) Starch <=> Maltodextrin. Starch + n H2O <=> (n+1) Maltodextrin (R11261, EC 3.2.1.68). Catalysed by isoamylase: glgX (JJJ10_14230).
(5) Maltodextrin <=> 1-alpha-D-[(1->4)-alpha-D-Glucosyl](n-1)-alpha-D-glucopyranoside (R01824, EC 5.4.99.15). Catalysed by (1->4)-alpha-D-glucan 1-alpha-D-glucosylmutase: treY (JJJ10_14235).
(6) 1-alpha-D-[(1->4)-alpha-D-Glucosyl](n-1)-alpha-D-glucopyranoside <=> alpha,alpha-Trehalose. 1-alpha-D-[(1->4)-alpha-D-Glucosyl](n-1)-alpha-D-glucopyranoside + H2O <=> alpha,alpha-Trehalose + Maltodextrin (R11256, EC 3.2.1.141). Catalysed by maltooligosyltrehalose trehalohydrolase: treZ (JJJ10_14240).

[Pyrimidine deoxyribonucleotide biosynthesis, UDP => dTTP (module M00938, complete in this genome)]
(1) UDP <=> dUDP. Reaction R02018 (nrdE, nrdA, nrdF, nrdB), as in step 7 of module M00053.
(2) dUDP <=> dUTP. Reaction R02331 (ndk), as in step 8 of module M00053.
(3) dUTP <=> dUMP. dUTP + H2O <=> dUMP + Diphosphate (R02100, EC 3.6.1.23). Catalysed by dUTP diphosphatase: dut (JJJ10_00680).
(4) dUMP <=> dTMP. dUMP + 5,10-Methylenetetrahydrofolate <=> Dihydrofolate + dTMP (R02101, EC 2.1.1.45). Catalysed by thymidylate synthase: thyA (JJJ10_05335).
(5) dTMP <=> dTDP. ATP + dTMP <=> ADP + dTDP (R02094, EC 2.7.4.9). Catalysed by dTMP kinase: JJJ10_17195.
(6) dTDP <=> dTTP. ATP + dTDP <=> ADP + dTTP (R02093, EC 2.7.4.6). Catalysed by nucleoside-diphosphate kinase: ndk.

[Ornithine biosynthesis, glutamate => ornithine (module M00028, complete in this genome)]
(1) L-Glutamate <=> N-Acetyl-L-glutamate. Acetyl-CoA + L-Glutamate <=> CoA + N-Acetyl-L-glutamate (R00259, EC 2.3.1.1). Catalysed by amino-acid N-acetyltransferase: argA (JJJ10_05380).
(2) N-Acetyl-L-glutamate <=> N-Acetyl-L-glutamate 5-phosphate. ATP + N-Acetyl-L-glutamate <=> ADP + N-Acetyl-L-glutamate 5-phosphate (R02649, EC 2.7.2.8). Catalysed by acetylglutamate kinase: argB (JJJ10_26965).
(3) N-Acetyl-L-glutamate 5-phosphate <=> N-Acetyl-L-glutamate 5-semialdehyde. N-Acetyl-L-glutamate 5-semialdehyde + Orthophosphate + NADP+ <=> N-Acetyl-L-glutamate 5-phosphate + NADPH + H+ (R03443, EC 1.2.1.38). Catalysed by N-acetyl-gamma-glutamyl-phosphate reductase: argC (JJJ10_26970).
(4) N-Acetyl-L-glutamate 5-semialdehyde <=> N-Acetylornithine. N-Acetylornithine + 2-Oxoglutarate <=> N-Acetyl-L-glutamate 5-semialdehyde + L-Glutamate (R02283, EC 2.6.1.11). Catalysed by acetylornithine/N-succinyldiaminopimelate aminotransferase: JJJ10_02035.
(5) N-Acetylornithine <=> L-Ornithine. N-Acetylornithine + H2O <=> Acetate + L-Ornithine (R00669, EC 3.5.1.16). Catalysed by acetylornithine deacetylase: argE (JJJ10_15425), argE (JJJ10_26975).

[Guanine ribonucleotide biosynthesis, IMP => GDP,GTP (module M00050, complete in this genome)]
(1) IMP <=> Xanthosine 5'-phosphate. IMP + NAD+ + H2O <=> Xanthosine 5'-phosphate + NADH + H+ (R01130, EC 1.1.1.205). Catalysed by IMP dehydrogenase: guaB (JJJ10_07320).
(2) Xanthosine 5'-phosphate <=> GMP. ATP + Xanthosine 5'-phosphate + Ammonia <=> AMP + Diphosphate + GMP (R01230, EC 6.3.5.2). Catalysed by GMP synthase (glutamine-hydrolysing): guaA (JJJ10_07325), JJJ10_07665, JJJ10_14370. Alternatively: ATP + Xanthosine 5'-phosphate + L-Glutamine + H2O <=> AMP + Diphosphate + GMP + L-Glutamate (R01231, EC 6.3.5.2). Catalysed by GMP synthase (glutamine-hydrolysing): guaA, JJJ10_07665, JJJ10_14370.
(3) GMP <=> GDP. ATP + GMP <=> ADP + GDP (R00332, EC 2.7.4.8). Catalysed by guanylate kinase: gmk (JJJ10_00640).
(4) GDP <=> GTP. ATP + GDP <=> ADP + GTP (R00330, EC 2.7.4.6). Catalysed by nucleoside-diphosphate kinase: ndk.

[Pyrimidine ribonucleotide biosynthesis, UMP => UDP/UTP,CDP/CTP (module M00052, complete in this genome)]
(1) UMP <=> UDP. ATP + UMP <=> ADP + UDP (R00158, EC 2.7.4.22). Catalysed by uridylate kinase: pyrH (JJJ10_22870).
(2) UDP <=> UTP. ATP + UDP <=> ADP + UTP (R00156, EC 2.7.4.6). Catalysed by nucleoside-diphosphate kinase: ndk.
(3) UTP <=> CTP. ATP + UTP + Ammonia <=> ADP + Orthophosphate + CTP (R00571, EC 6.3.4.2). Catalysed by CTP synthase: pyrG (JJJ10_05800), JJJ10_18080. Alternatively: ATP + UTP + L-Glutamine + H2O <=> ADP + Orthophosphate + CTP + L-Glutamate (R00573, EC 6.3.4.2). Catalysed by CTP synthase: pyrG, JJJ10_18080.
(4) CTP <=> CDP. ATP + CDP <=> ADP + CTP (R00570, EC 2.7.4.6). Catalysed by nucleoside-diphosphate kinase: ndk.

[GABA biosynthesis, prokaryotes, putrescine => GABA (module M00136, complete in this genome)]
(1) Putrescine <=> gamma-L-Glutamylputrescine. ATP + L-Glutamate + Putrescine <=> ADP + Orthophosphate + gamma-L-Glutamylputrescine (R07414, EC 6.3.1.11). Catalysed by gamma-glutamylputrescine synthase: puuA (JJJ10_17590).
(2) gamma-L-Glutamylputrescine <=> gamma-Glutamyl-gamma-aminobutyraldehyde. gamma-L-Glutamylputrescine + H2O + Oxygen <=> gamma-Glutamyl-gamma-aminobutyraldehyde + Ammonia + Hydrogen peroxide (R07415, EC 1.4.3.-). Catalysed by gamma-glutamylputrescine oxidase: JJJ10_17610.
(3) gamma-Glutamyl-gamma-aminobutyraldehyde <=> 4-(L-gamma-Glutamylamino)butanoate. gamma-Glutamyl-gamma-aminobutyraldehyde + NAD+ + H2O <=> 4-(L-gamma-Glutamylamino)butanoate + NADH + H+ (R07417, EC 1.2.1.99). Catalysed by 4-(gamma-glutamylamino)butanal dehydrogenase: puuC (JJJ10_17605). Alternatively: gamma-Glutamyl-gamma-aminobutyraldehyde + NADP+ + H2O <=> 4-(L-gamma-Glutamylamino)butanoate + NADPH + H+ (R07418, EC 1.2.1.99). Catalysed by 4-(gamma-glutamylamino)butanal dehydrogenase: puuC.
(4) 4-(L-gamma-Glutamylamino)butanoate <=> 4-Aminobutanoate. 4-(L-gamma-Glutamylamino)butanoate + H2O <=> 4-Aminobutanoate + L-Glutamate (R07419, EC 3.5.1.94). Catalysed by gamma-glutamyl-gamma-aminobutyrate hydrolase: puuD (JJJ10_17595).

[Glucuronate degradation, glucuronate => pyruvate + glyceraldehyde-3P (module M00061, complete in this genome)]
(1) D-Glucuronate <=> D-Fructuronate (R01482, EC 5.3.1.12). Catalysed by glucuronate isomerase: uxaC (JJJ10_03250), uxaC (JJJ10_04965).
(2) D-Fructuronate <=> D-Mannonate. D-Mannonate + NAD+ <=> D-Fructuronate + NADH + H+ (R02454, EC 1.1.1.57). Catalysed by fructuronate reductase: JJJ10_13150, JJJ10_22455.
(3) D-Mannonate <=> 2-Dehydro-3-deoxy-D-gluconate. D-Mannonate <=> 2-Dehydro-3-deoxy-D-gluconate + H2O (R05606, EC 4.2.1.8). Catalysed by mannonate dehydratase: uxuA (JJJ10_04970), uxuA (JJJ10_22450); mannonate dehydratase: rspA (JJJ10_13135).
(4) 2-Dehydro-3-deoxy-D-gluconate <=> 2-Dehydro-3-deoxy-6-phospho-D-gluconate. ATP + 2-Dehydro-3-deoxy-D-gluconate <=> ADP + 2-Dehydro-3-deoxy-6-phospho-D-gluconate (R01541, EC 2.7.1.45). Catalysed by 2-dehydro-3-deoxygluconokinase: JJJ10_01100, JJJ10_01285.
(5) 2-Dehydro-3-deoxy-6-phospho-D-gluconate <=> Pyruvate + D-Glyceraldehyde 3-phosphate. 2-Dehydro-3-deoxy-6-phospho-D-gluconate <=> D-Glyceraldehyde 3-phosphate + Pyruvate (R05605, EC 4.1.2.14). Catalysed by 2-dehydro-3-deoxyphosphogluconate aldolase / (4S)-4-hydroxy-2-oxoglutarate aldolase: JJJ10_10920; 2-dehydro-3-deoxy-phosphogluconate aldolase: JJJ10_04735.

[ADP-LDmanHep biosynthesis, sedoheptulose-7P => ADP-LDmanHep (module M00064, complete in this genome)]
(1) Sedoheptulose 7-phosphate <=> D-glycero-beta-D-manno-Heptose 7-phosphate (R05645, EC 5.3.1.28). Catalysed by D-sedoheptulose 7-phosphate isomerase: lpcA (JJJ10_22625).
(2) D-glycero-beta-D-manno-Heptose 7-phosphate <=> D-glycero-beta-D-manno-Heptose 1,7-bisphosphate. ATP + D-glycero-beta-D-manno-Heptose 7-phosphate <=> ADP + D-glycero-beta-D-manno-Heptose 1,7-bisphosphate (R05646, EC 2.7.1.167). Catalysed by D-beta-D-heptose 7-phosphate kinase / D-beta-D-heptose 1-phosphate adenosyltransferase: hldE (JJJ10_03510).
(3) D-glycero-beta-D-manno-Heptose 1,7-bisphosphate <=> D-glycero-beta-D-manno-Heptose 1-phosphate. D-glycero-beta-D-manno-Heptose 1,7-bisphosphate + H2O <=> D-glycero-beta-D-manno-Heptose 1-phosphate + Orthophosphate (R05647, EC 3.1.3.82). Catalysed by D-glycero-D-manno-heptose 1,7-bisphosphate phosphatase: gmhB (JJJ10_22725).
(4) D-glycero-beta-D-manno-Heptose 1-phosphate <=> ADP-D-glycero-beta-D-manno-heptose. ATP + D-glycero-beta-D-manno-Heptose 1-phosphate <=> Diphosphate + ADP-D-glycero-beta-D-manno-heptose (R05644, EC 2.7.7.70). Catalysed by D-beta-D-heptose 7-phosphate kinase / D-beta-D-heptose 1-phosphate adenosyltransferase: hldE.
(5) ADP-D-glycero-beta-D-manno-heptose <=> ADP-L-glycero-beta-D-manno-heptose (R05176, EC 5.1.3.20). Catalysed by ADP-L-glycero-D-manno-heptose 6-epimerase: rfaD (JJJ10_00795).

[NAD biosynthesis, aspartate => quinolinate => NAD (module M00115, complete in this genome)]
(1) L-Aspartate <=> Iminoaspartate. L-Aspartate + Oxygen <=> Iminoaspartate + Hydrogen peroxide (R00481, EC 1.4.3.16). Catalysed by L-aspartate oxidase: nadB (JJJ10_07005).
(2) Iminoaspartate <=> Quinolinate. Quinolinate + 2 H2O + Orthophosphate <=> Iminoaspartate + Glycerone phosphate (R04292, EC 2.5.1.72). Catalysed by quinolinate synthase: nadA (JJJ10_19440).
(3) Quinolinate <=> Nicotinate D-ribonucleotide. Nicotinate D-ribonucleotide + Diphosphate + CO2 <=> Quinolinate + 5-Phospho-alpha-D-ribose 1-diphosphate (R03348, EC 2.4.2.19). Catalysed by nicotinate-nucleotide pyrophosphorylase (carboxylating): nadC (JJJ10_23240).
(4) Nicotinate D-ribonucleotide <=> Deamino-NAD+. ATP + Nicotinate D-ribonucleotide <=> Diphosphate + Deamino-NAD+ (R03005, EC 2.7.7.1, 2.7.7.18). Catalysed by nicotinate-nucleotide adenylyltransferase: nadD (JJJ10_19980); HTH-type transcriptional regulator, transcriptional repressor of NAD biosynthesis genes: nadR (JJJ10_23910).
(5) Deamino-NAD+ <=> NAD+. ATP + Deamino-NAD+ + Ammonia <=> AMP + Diphosphate + NAD+ (R00189, EC 6.3.1.5). Catalysed by NAD+ synthase: nadE (JJJ10_16340).

[Pantothenate biosynthesis, valine/L-aspartate => pantothenate (module M00119, complete in this genome)]
(1) L-Valine <=> 3-Methyl-2-oxobutanoic acid. Reaction R01214 (JJJ10_17915, JJJ10_26855), as in step 5 of module M00019.
(2) 3-Methyl-2-oxobutanoic acid <=> 2-Dehydropantoate. 5,10-Methylenetetrahydrofolate + 3-Methyl-2-oxobutanoic acid + H2O <=> Tetrahydrofolate + 2-Dehydropantoate (R01226, EC 2.1.2.11). Catalysed by 3-methyl-2-oxobutanoate hydroxymethyltransferase: panB (JJJ10_23090).
